2702.446 (emmamglass/bacterialvaginosis_interactions), a genome-scale metabolic model of Gardnerella vaginalis: subsystems with one or two reactions
The model file names no subsystems; reactions are grouped by the subsystem or pathway that their identifiers have in BiGG, VMH, KEGG or MetaCyc, so a group may be only a fragment of its pathway.
Gene identifiers with a prefix, such as gva:HMPREF0424_0017, appear to be sequence matches in KEGG and can belong to other species.

cyanate degradation
1. Carbonic acid hydro-lyase (rxn37640_c), EC 4.2.1.1
   H2CO3 + H+ <=> CO2 + H2O  (cytosol)
   Genes: gva:HMPREF0424_0017

Pentose and glucuronate interconversions
1. GALU (rxn38117_c), EC 2.7.7.9
   UTP + Glucose-1-phosphate <=> UDP-glucose + PPi  (cytosol)
   Genes: gva:HMPREF0424_0790

glycerol degradation V
1. Phosphoenolpyruvate:glycerone phosphotransferase (rxn00745_c), EC 2.7.1.121
   Phosphoenolpyruvate + Glycerone => Pyruvate + Glycerone-phosphate  (cytosol)
   Genes: cug:C1N91_08300

Phenylpropanoid biosynthesis
1. Beta-D-Glucosyl-2-Coumarinate Glucohydrolase (rxn33569_c), EC 3.2.1.21
   beta-D-Glucosyl-2-coumarinate + H2O <=> 2-Coumarinate + beta-D-Glucose  (cytosol)
   Genes: now:GBF35_11770 or noa:BKM31_32915

Glycosphingolipid biosynthesis - ganglio series
1. N-Acetyl-D-galactosaminyl-(N-acetylneuraminyl)-D-galactosyl-D- glucosylceramide N-acetylhexosaminohydrolase (rxn15478_c), EC 3.2.1.52
   GM2 + H2O <=> N-Acetyl-beta-D-galactosamine + GM3  (cytosol)
   Genes: vig:BKP57_05100

Tryptophan metabolism
1. Acetyl-CoA:aralkylamine N-acetyltransferase (rxn02084_c), EC 2.3.1.87
   Acetyl-CoA + Serotonin => N-Acetylserotonin + CoA + H+  (cytosol)
   Genes: sff:FOB90_08355
2. Indole Acetamide Hydrolase (rxn38702_c), EC 3.5.1.4
   Indole-3-acetamide + H2O => Indoleacetate + NH3  (cytosol)
   Genes: lagg:B0E33_10030

Ascorbate and aldarate metabolism
1. rxn07486 (rxn07486_c), EC 2.7.1.69
   L-Ascorbate + Protein N-pros-phosphohistidine <=> L-Ascorbate 6-phosphate + Protein histidine  (cytosol)
   Genes: gva:HMPREF0424_1266 or gva:HMPREF0424_1264 or gva:HMPREF0424_0633 or gva:HMPREF0424_1267

Butirosin and neomycin biosynthesis
1. FMN reductase (rxn13939_c), EC 1.5.1.-, 1.5.1.29, 1.5.1.38
   FMN + NADPH + H+ <=> FMNH2 + NADP  (cytosol)
   Genes: gvg:HMPREF0421_20229

Aminoacyl-tRNA biosynthesis
1. Glu-Trna(Gln):L-Glutamine Amido-Ligase(Adp-Forming) (rxn10534_c), EC 6.3.5.7
   Glu-tRNA(Gln) + H2O + ATP + L-Glutamine <=> Gln-tRNA(Gln) + ADP + Phosphate + L-Glutamate + H+  (cytosol)
   Genes: nac:AQV86_03005 or gva:HMPREF0424_0105 or gvg:HMPREF0421_20063 or gvg:HMPREF0421_20065
2. Asp-tRNA(Asn):L-glutamine amido-ligase (ADP-forming) (rxn11595_c), EC 6.3.5.6
   Asn-tRNA(Asn) + ADP + Phosphate + L-Glutamate + 2 H+ <=> Asp-tRNA(Asn) + H2O + ATP + L-Glutamine  (cytosol)
   Genes: nac:AQV86_03005 or gva:HMPREF0424_0105 or gvg:HMPREF0421_20063 or gvg:HMPREF0421_20065

Glyoxylate and dicarboxylate metabolism
1. Phosphoglycolate Phosphatase, Glyoxysomal (rxn35247_c), EC 3.1.3.18
   2-Phosphoglycolate + H2O => Glycolate + Phosphate  (cytosol)
   Genes: gva:HMPREF0424_0795 or cgy:CGLY_10085
2. Formyltetrahydrofolate Hydrolase (rxn32194_c), EC 3.5.1.10
   H2O + 10-Formyltetrahydrofolate <=> Formate + H+ + Tetrahydrofolate  (cytosol)
   Genes: sali:L593_08190

superpathway of seleno-compound metabolism
1. O3-Acetyl-L-serine acetate-lyase (adding hydrogen sulfide) (rxn35480_c), EC 2.5.1.47
   O-Acetyl-L-serine + Selenide <=> Selenocysteine + Acetate  (cytosol)
   Genes: gva:HMPREF0424_0549 or pfla:Pflav_073950

Glutathione metabolism
1. Cytosol Aminopeptidase (rxn31689_c), EC 3.4.11.1, 3.4.11.2, 3.4.11.23
   R-S-Cysteinylglycine + H2O <=> Glycine + R-S-Alanine  (cytosol)
   Genes: gva:HMPREF0424_1149
2. L-cysteinylglycine dipeptidase (rxn32991_c), EC 3.4.11.1, 3.4.11.2, 3.4.11.23
   Cys-Gly + H2O <=> Glycine + L-Cysteine  (cytosol)
   Genes: gva:HMPREF0424_1149

molybdenum cofactor biosynthesis
1. ATP:molybdopterin adenylyltransferase (rxn16574_c), EC 2.7.7.75
   Molybdopterin + ATP <=> 5'-O-{[({[(5aR,8R,9aR)-2-amino-4-oxo-6-sulfanyl-7-sulfido-3,5,5a,8,9a,10-hexahydro-4H-pyrano[3,2-g]pteridin-8-yl]methoxy}phosphinato)oxy]phosphinato}adenosine + PPi  (cytosol)
   Genes: bbay:A4V04_07180
2. Adenylyl-Molybdopterin:Molybdate Molybdate Transferase (Amp-Forming) (rxn16583_c), EC 2.10.1.1
   Molybdate + 5'-O-{[({[(5aR,8R,9aR)-2-amino-4-oxo-6-sulfanyl-7-sulfido-3,5,5a,8,9a,10-hexahydro-4H-pyrano[3,2-g]pteridin-8-yl]methoxy}phosphinato)oxy]phosphinato}adenosine + H+ <=> Mo-molybdopterin + H2O + AMP  (cytosol)
   Genes: iva:Isova_2221 or aai:AARI_04680

Chloroalkane and chloroalkene degradation
1. Reduced Ferredoxin:Acetylene Oxidoreductase (Atp-Hydrolysing) (rxn06926_c), EC 1.18.6.1
   Ethyne + H2O + ATP + H+ + Reducedferredoxin <=> Ethylene + ADP + Phosphate + Oxidizedferredoxin  (cytosol)
   Genes: mdv:C5Q96_04625
2. cis-3-Chloro-2-propene-1-ol:NAD+ oxidoreductase (rxn14089_c), EC 1.1.1.1
   cis-3-Chloro-2-propene-1-ol + NAD <=> cis-3-Chloroallyl aldehyde + NADH + H+  (cytosol)
   Genes: gva:HMPREF0424_0254

Biotin metabolism
1. Biotin:CoA ligase (AMP-forming) (rxn00792_c), EC 6.2.1.11, 6.3.4.10, 6.3.4.11
   BIOT + ATP => Biotinyl-5-AMP + PPi  (cytosol)
   Genes: gva:HMPREF0424_1201 or wci:WS105_0555
2. Biotinyl-5'-AMP:apo-[carboxylase] ligase (AMP-forming) (rxn06864_c), EC 6.3.4.10, 6.3.4.11, 6.3.4.15
   Apo-[carboxylase] + Biotinyl-5-AMP <=> Holo-[carboxylase] + AMP + 2 H+  (cytosol)
   Genes: gva:HMPREF0424_1201 or wci:WS105_0555

N-Glycan biosynthesis
1. GDPmannose:dolichyl-phosphate O-beta-D-mannosyltransferase (rxn05918_c), EC 2.4.1.83
   GDP-mannose + Dolichyl phosphate + H+ <=> Dolichyl phosphate D-mannose + GDP  (cytosol)
   Genes: nph:NP_4658A or nsr:NS506_07821

Chlorocyclohexane and chlorobenzene degradation
1. Chloroacetic acid halidohydrolase (rxn03599_c), EC 3.8.1.2, 3.8.1.3
   Chloroacetic acid + H2O <=> Cl- + H+ + Glycolate  (cytosol)
   Genes: gva:HMPREF0424_0848

Synthesis and degradation of ketone bodies
1. Hydroxymethylglutaryl Coa Synthase, Mitochondrial (rxn30395_c), EC 2.3.3.10, 4.1.3.5
   Acetoacetyl-CoA + H2O + Acetyl-CoA => HMG-CoA + CoA + H+  (cytosol)
   Genes: gva:HMPREF0424_0359

Biosynthesis of ansamycins
1. 1-deoxy-1-imino-D-erythrose 4-phosphate synthase (rxn38499_c), EC 2.2.1.1
   Aminofructose 6-phosphate + ribose-5-phosphate <=> Iminoerythrose 4-phosphate + Sedoheptulose7-phosphate  (cytosol)
   Genes: gva:HMPREF0424_0902

D-Alanine metabolism
1. ALAR (rxn38030_c), EC 5.1.1.1
   L-Alanine <=> D-Alanine  (cytosol)
   Genes: gva:HMPREF0424_1052 or rrs:RoseRS_2559 or coa:DR71_1499
2. ALAALAr (rxn38070_c), EC 6.3.2.4
   ATP + 2 D-Alanine => ADP + Phosphate + H+ + Ala-Ala  (cytosol)
   Genes: gva:HMPREF0424_1233

Fatty Acid Degradation
1. Acetyl-Coa C-Acyltransferase, Putative / 3-Ketoacyl-Coa Thiolase, Putative (rxn31210_c), EC 2.3.1.9
   2 Acetyl-CoA <=> CoA + Acetoacetyl-CoA  (cytosol)
   Genes: gva:HMPREF0424_0362
2. primary_alcohol:NAD+ oxidoreductase (rxn05871_c), EC 1.1.1.1, 1.1.1.71
   1-Alcohol + NAD <=> RCHO + NADH + H+  (cytosol)
   Genes: gva:HMPREF0424_0254

Fatty acid elongation
1. Acetyl-Coa C-Acyltransferase, Putative / 3-Ketoacyl-Coa Thiolase, Putative (rxn19980_c), EC 2.3.1.16, 2.3.1.9
   Butyryl-CoA + Acetyl-CoA <=> 3-Oxohexanoyl-CoA + CoA  (cytosol)
   Genes: gva:HMPREF0424_0362

Biosynthesis of unsaturated fatty acids
1. rxn07573 (rxn07573_c), EC 1.1.1.-
   3-Oxostearoyl-CoA + NADPH + H+ <=> 3-Hydroxystearoyl-CoA + NADP  (cytosol)
   Genes: dwd:DSCW_59070

Naphthalene degradation
1. Alcohol:Nad+ Oxidoreductase (rxn31891_c), EC 1.1.1.1
   (2-Naphthyl)methanol + NAD <=> 2-Naphthaldehyde + NADH + H+  (cytosol)
   Genes: gva:HMPREF0424_0254
2. 1-Hydroxymethylnaphthalene:Nad+ Oxidoreductase (rxn04726_c), EC 1.1.1.1
   1-Naphthalenemethanol + NAD <=> 1-Naphthaldehyde + NADH + H+  (cytosol)
   Genes: gva:HMPREF0424_0254

Butanoate metabolism
1. butanal dehydrogenase (rxn34627_c), EC 1.2.1.10, 1.2.1.57, 1.2.1.87
   Butanal + NAD + CoA <=> NADH + H+ + Butyryl-CoA  (cytosol)
   Genes: gva:HMPREF0424_0254
2. 4-Hydroxybutanoate:NAD+ oxidoreductase (rxn38972_c), EC 1.1.1.61, 1.2.1.16
   4-Oxobutanoate + NADH + H+ <=> 4-Hydroxybutanoate + NAD  (cytosol)
   Genes: gva:HMPREF0424_0561

Limonene and pinene degradation
1. 4-isopropenyl-7-methyloxepan-2-one lactonohydrolase (rxn14136_c), EC 3.1.1.83
   (4S,7R)-4-Isopropenyl-7-methyl-2-oxo-oxepanone + H2O => (3S)-6-Hydroxy-3-isopropenyl-heptanoate + H+  (cytosol)
   Genes: lmoi:VV02_08280

Caprolactam degradation
1. epsilon-Caprolactone lactonohydrolase (rxn02663_c), EC 3.1.1.-, 3.1.1.17
   2-Oxepanone + H2O => 6-Hydroxyhexanoate + H+  (cytosol)
   Genes: lmoi:VV02_08280

Ubiquinone and other terpenoid-quinone biosynthesis
1. Tyrosine Transaminase (rxn37937_c), EC 2.6.1.1, 2.6.1.5, 2.6.1.57
   L-Tyrosine + 2-Oxoglutarate <=> L-Glutamate + p-hydroxyphenylpyruvate  (cytosol)
   Genes: gva:HMPREF0424_0235 or gva:HMPREF0424_1220
2. rxn04673 (rxn04673_c), EC 2.5.1.-
   1-4-Dihydroxy-2-naphthoate + Phytyl diphosphate => Demethylphylloquinone + CO2 + PPi + 2 H+  (cytosol)
   Genes: gva:HMPREF0424_0615

Histidine metabolism
1. 5-Amino-2-oxopentanoate:2-oxoglutarate aminotransferase (rxn38148_c), EC 2.6.1.9
   imidazole acetol-phosphate + L-Glutamate <=> L-histidinol-phosphate + 2-Oxoglutarate  (cytosol)
   Genes: gva:HMPREF0424_0235

Steroid hormone biosynthesis
1. Estrone 3-sulfate sulfohydrolase (rxn02798_c), EC 3.1.6.1, 3.1.6.2
   Estrone 3-sulfate + H2O => Estrone + Sulfate + H+  (cytosol)
   Genes: vir:X953_15095

enterobacterial common antigen biosynthesis
1. Udp-N-Acetyl-D-Glucosamine:Undecaprenyl-Phosphate N-Acetyl-D-Glucosamine Phosphotransferase (rxn08040_c), EC 2.7.8.33
   UDP-N-acetylglucosamine + Undecaprenylphosphate <=> Undecaprenyl diphospho N-acetyl-glucosamine + UMP  (cytosol)
   Genes: gva:HMPREF0424_1083

lactose degradation II
1. 3-Ketolactose Hydrolase (rxn38162_c), EC 3.2.1.23
   3-Ketolactose + H2O <=> 3-Keto-beta-D-galactose + beta-D-Glucose  (cytosol)
   Genes: bbf:BBB_0459

Sulfur metabolism
1. alkanesulfonate, reduced-FMN:oxygen oxidoreductase (rxn07204_c), EC 1.14.14.5
   Alkanesulfonate + O2 + FMNH2 <=> H2O + FMN + Sulfite + RCHO  (cytosol)
   Genes: pam:PANA_1376

Styrene degradation
1. Acrylamidase (rxn38278_c), EC 3.5.1.4
   Acrylamide + H2O => Acrylate + NH3  (cytosol)
   Genes: lagg:B0E33_10030

Inositol phosphate metabolism
1. 1D-myo-Inositol 1-phosphate phosphohydrolase (rxn30897_c), EC 3.1.3.25
   Inositol 1-phosphate + H2O => L-Inositol + Phosphate  (cytosol)
   Genes: gva:HMPREF0424_0896
2. 1D-myo-Inositol 4-phosphate phosphohydrolase (rxn28169_c), EC 3.1.3.25
   Inositol 4-phosphate + H2O => Phosphate + L-Inositol  (cytosol)
   Genes: gva:HMPREF0424_0896

ribose phosphorylation
1. D-Ribose Pyranase (rxn11775_c), EC 5.-.-.-, 5.4.99.-, 5.4.99.62
   Ribose <=> beta-D-Ribofuranose  (cytosol)
   Genes: gva:HMPREF0424_1335

pyoverdine I biosynthesis
1. RXN-11126 (rxn21417_c)
   2 N5-formyl-N5-hydroxy-L-ornithine + L-Glutamate + L-Lysine + L-Arginine + 2 L-Serine + L-Tyrosine + 2 L-Threonine + L-2,4-Diaminobutyrate <=> ferribactin + 12 H2O  (cytosol)
2. rxn42091_c
   11 ATP + L-Glutamate + L-Lysine + L-Arginine + 2 L-Serine + L-Tyrosine + 2 L-Threonine + L-2,4-Diaminobutyrate + 2 N5-formyl-N5-hydroxy-L-ornithine <=> H2O + 11 PPi + 11 AMP + 22 H+ + ferribactin  (cytosol)

superpathway of ergosterol biosynthesis I
1. squalene synthase (rxn23431_c), EC 2.5.1.21
   NADH-P-OR-NOP + 2 Farnesyldiphosphate <=> Supraene + NAD(P)+ + 2 PPi + H+  (cytosol)

superpathway of phospholipid biosynthesis I (bacteria)
1. Acyl-Coa:Sn-Glycerol-3-Phosphate 1-O-Acyltransferase (rxn10204_c), EC 2.3.1.15
   strcoa + Glycerol-3-phosphate <=> 1-octadecanoyl-sn-glycerol 3-phosphate + CoA  (cytosol)

pyruvate to cytochrome bo oxidase electron transfer
1. Ubiquinol Oxidase (rxn12494_c), EC 1.10.3.-
   O2 [extracellular] + 2 Ubiquinol-8 [extracellular] + 4 H+ [extracellular] => 2 Ubiquinone-8 [cytosol] + 2 H2O [cytosol] + 4 H+ [cytosol]

hypotaurine degradation
1. rxn42436_c, EC 2.6.1.77
   Pyruvate + Hypotaurine <=> 2-sulfinoacetaldehyde + L-Alanine  (cytosol)
2. rxn44232_c
   H2O + 2-sulfinoacetaldehyde <=> Acetaldehyde + Sulfite  (cytosol)

Carotenoid biosynthesis
1. 4,4'-Diapophytoene:Fad Oxidoreductase (rxn39847_c), EC 1.3.8.o
   4,4'-Diaponeurosporene + 3 FADH2 => Dehydrosqualene + 3 FAD  (cytosol)
2. 4,4'-Diapophytoene:Fad Oxidoreductase (rxn07468_c), EC 1.3.8.2
   Dehydrosqualene => 4,4'-Diaponeurosporene + 6 H+  (cytosol)

assimilatory sulfate reduction II
1. SULFITE-REDUCTASE-FERREDOXIN-RXN (rxn29004_c), EC 1.8.7.1
   3 H2O + H2S + 6 Oxidized-ferredoxins <=> 6 H+ + Sulfite + 6 Reduced-ferredoxins  (cytosol)

fructoselysine and psicoselysine degradation
1. rxn11510 (rxn11510_c), EC 2.7.1.-, 2.7.1.218
   fructoselysine + ATP <=> Fructoselysine 6-phosphate + ADP + H+  (cytosol)

archaetidylserine and archaetidylethanolamine biosynthesis
1. rxn46348_c, EC 1.3.1.101
   (2S)-2,3-bis{[(3R,7R,11R)-3,7,11,15-tetramethylhexadecyl]oxy}propyl phosphate + 8 NAD(P)+ <=> 2,3-Bis-O-(geranylgeranyl)glycerol 1-phosphate + 8 H+ + 8 NADH-P-OR-NOP  (cytosol)
2. rxn45744_c
   16 Oxidized-ferredoxins + (2S)-2,3-bis{[(3R,7R,11R)-3,7,11,15-tetramethylhexadecyl]oxy}propyl phosphate <=> 16 H+ + 2,3-Bis-O-(geranylgeranyl)glycerol 1-phosphate + 16 Reduced-ferredoxins  (cytosol)

poly(ribitol phosphate) wall teichoic acid biosynthesis I (B. subtilis)
1. Udp-N-Acetyl-D-Mannosamine:N-Acetyl-Beta-D-Glucosaminyldiphosphoundecaprenol Beta-1,4-N-Acetylmannosaminyltransferase (rxn03852_c), EC 2.4.1.187
   UDP-N-acetyl-D-mannosamine + Undecaprenyl diphospho N-acetyl-glucosamine <=> N-Acetyl-beta-D-mannosaminyl-1,4-N-acetyl-D- glucosaminyldiphosphoundecaprenol + UDP  (cytosol)

L-methionine biosynthesis IV (archaea)
1. rxn41427_c, EC 2.8.1.m
   3 H+ + H2S + L-Aspartate4-semialdehyde + 2 Reduced-ferredoxins <=> H2O + Homocysteine + 2 Oxidized-ferredoxins  (cytosol)

fructan degradation
1. Exo-Beta-Fructosidase (rxn37232_c), EC 3.2.1.80
   H2O + 1F-beta-D-Fructosylsucrose <=> Sucrose + FRUCTOSE  (cytosol)

indole-3-acetate degradation
1. Anthranilate Hydroxylase (rxn17066_c), EC 1.14.12.1
   O2 + 3 H+ + Anthranilate + NADH-P-OR-NOP <=> CO2 + NH3 + Catechol + NAD(P)+  (cytosol)

iron reduction and absorption
1. RXN-9458.ce (rxn25583_c)
   2 Fe2+ [extracellular] <=> 2 Fe2+ [cytosol]

hydrogen production I
1. bifurcating [FeFe] hydrogenase (rxn22535_c), EC 1.12.1.4
   NAD + 2 H2 + 2 Oxidized-ferredoxins <=> NADH + 3 H+ + 2 Reduced-ferredoxins  (cytosol)